One subsystem of filtered-Reactions.tbl (DriesClose/Validation-PaRMMoSaHN), a genome-scale metabolic model of an organism or community that the file does not name: 4 reactions and 2 genes.

reaction | equation | compartment | EC | gene rule | PMID
D-glucuronate aldose-ketose-isomerase | Glucuronate <=> D-Fructuronate | cytosol | 5.3.1.12 | BPNJPA_09850 or BPNJPA_12415 | -
D-glucuronate aldose-ketose-isomerase | beta-D-Glucuronic acid <=> D-Fructuronate | cytosol | 5.3.1.12 | BPNJPA_09850 or BPNJPA_12415 | -
D-Galacturonate aldose-ketose-isomerase | D-Galacturonate <=> D-Tagaturonate | cytosol | 5.3.1.12 | BPNJPA_09850 or BPNJPA_12415 | -
D-Galacturonate aldose-ketose-isomerase | galacturonate <=> D-Tagaturonate | cytosol | 5.3.1.12 | BPNJPA_09850 or BPNJPA_12415 | -

Subsystem: pectin degradation II